D-Alanine metabolism in Carnobacterium maltaromaticum
Subsystem of Carnobacterium_maltaromaticum_A42_bc86__testmultiplegenomes.RAST.fbamodel (TheMEMOLab/SalmonMicrobialGenomeAtlas_SMGA), a genome-scale metabolic model of Carnobacterium maltaromaticum. It holds 3 reactions and 6 genes.
The model file names no subsystems; reactions are grouped by the subsystem or pathway that their identifiers have in BiGG, VMH, KEGG or MetaCyc, so a group may be only a fragment of its pathway.

reaction | equation | compartment | EC | gene rule | PMID
rxn00283_c0: alanine racemase | L-Alanine <-> D-Alanine | cytosol_0 | 5.1.1.1 | Carnobacterium_maltaromaticum_A42_bc86__testmultiplegenomes.RAST.CDS.806 or Carnobacterium_maltaromaticum_A42_bc86__testmultiplegenomes.RAST.CDS.805 | -
rxn00849_c0: D-Alanine:2-oxoglutarate aminotransferase | 2-Oxoglutarate + D-Alanine <-> Pyruvate + D-Glutamate | cytosol_0 | 2.6.1.21 | Carnobacterium_maltaromaticum_A42_bc86__testmultiplegenomes.RAST.CDS.1441 or Carnobacterium_maltaromaticum_A42_bc86__testmultiplegenomes.RAST.CDS.1442 | -
rxn00851_c0: D-AlanineD-Alanine ligase (ADP-forming) | ATP + 2 D-Alanine -> ADP + Phosphate + H+ + Ala-Ala | cytosol_0 | 6.3.2.4 | Carnobacterium_maltaromaticum_A42_bc86__testmultiplegenomes.RAST.CDS.798 or Carnobacterium_maltaromaticum_A42_bc86__testmultiplegenomes.RAST.CDS.3504 | -